One subsystem of Gut microbiome atlas model msp_0977, a genome-scale metabolic model of Flavonifractor sp. 2789STDY5834895 & sp. 2789STDY5834937 /  [Clostridium] sp. 2789STDY5608878 (metagenomic species pangenome msp_0977): 5 reactions.
The model file names no subsystems; reactions are grouped by the subsystem or pathway that their identifiers have in BiGG, VMH, KEGG or MetaCyc, so a group may be only a fragment of its pathway.

reaction | equation | compartment | EC | gene rule | PMID
L-Tyrosine:2-oxoglutarate aminotransferase | 2-Oxoglutarate + L-Tyrosine <-> L-Glutamate + p-hydroxyphenylpyruvate | cytosol | 2.6.1.1, 2.6.1.1, 2.6.1.9, 2.6.1.5, 2.6.1.57, 2.6.1.9 | - | -
2-octaprenyl-6-hydroxyphenol methylase | S-Adenosyl-L-methionine + 2-Octaprenyl-6-hydroxyphenol -> S-Adenosyl-homocysteine + H+ + 2-Octaprenyl-6-methoxyphenol | cytosol | 2.1.1.64 | - | -
3-demethylubiquinone-9 3-o-methyltransferase | S-Adenosyl-L-methionine + 2-Octaprenyl-3-methyl-5-hydroxy-6-methoxy-1,4-benzoquinone <-> S-Adenosyl-homocysteine + Ubiquinone-8 | cytosol | 2.1.1.64 | - | -
S-adenosyl-L-methionine:3-polyprenylcatechol 1-O-methyltransferase | S-Adenosyl-L-methionine + 3-Polyprenylcatechol <-> S-Adenosyl-homocysteine + 2-Polyprenyl-6-methoxyphenol | cytosol | 2.1.1.- | - | -
2-succinyl-6-hydroxy-2,4-cyclohexadiene-1-carboxylate synthase | 2-Succinyl-5-enolpyruvyl-6-hydroxy-3-cyclohexene-1-carboxylate -> Pyruvate + SHCHC | cytosol | 4.2.99.20 | - | -

Subsystem: Ubiquinone and other terpenoid-quinone biosynthesis